Pathway: Biosynthesis of secondary metabolites - Luteibacter aegosomatissinici (part 2 of 2)
KEGG pathway laeo01110
Organism: Luteibacter aegosomatissinici (Prokaryotes > Bacteria > other Gammaproteobacteria > Luteibacter)
Genes are placed on KEGG's reference pathway by orthology. The organism may not use every step.
Only part of this genome's gene assignments is listed here.

Further reactions:
- Acyl-carrier protein + Malonyl-CoA <=> Malonyl-[acyl-carrier protein]. Malonyl-CoA + Acyl-carrier protein <=> CoA + Malonyl-[acyl-carrier protein] (R01626, EC 2.3.1.39). Catalysed by [acyl-carrier-protein] S-malonyltransferase: fabD (L2Y97_14615).
- Acetyl-CoA <=> Malonyl-CoA. ATP + Acetyl-CoA + HCO3- <=> ADP + Orthophosphate + Malonyl-CoA (R00742, EC 6.4.1.2). Catalysed by acetyl-CoA carboxylase, biotin carboxylase subunit: accC (L2Y97_02735); acetyl-CoA carboxylase carboxyl transferase subunit alpha: L2Y97_05770; acetyl-CoA carboxylase carboxyl transferase subunit beta: accD (L2Y97_08535); acetyl-CoA carboxylase biotin carboxyl carrier protein: accB (L2Y97_02740).
- Acetate <=> Acetyl-CoA. ATP + Acetate + CoA <=> AMP + Diphosphate + Acetyl-CoA (R00235, EC 6.2.1.1). Catalysed by acetyl-CoA synthetase: acs (L2Y97_00070).
- cis-beta-D-Glucosyl-2-hydroxycinnamate <=> cis-2-Hydroxycinnamate. cis-beta-D-Glucosyl-2-hydroxycinnamate + H2O <=> cis-2-Hydroxycinnamate + D-Glucose (R04998, EC 3.2.1.21). Catalysed by beta-glucosidase: L2Y97_10940, L2Y97_21670.
- Malonyl-CoA <=> Dodecanoyl-[acyl-carrier protein]. Malonyl-CoA + Acetyl-CoA <=> Dodecanoyl-[acyl-carrier protein] (R11671). Catalysed by 3-oxoacyl-[acyl-carrier protein] reductase: L2Y97_01625, L2Y97_07350, L2Y97_09525, L2Y97_11720, fabG (L2Y97_14610), L2Y97_15660, fabG (L2Y97_15905); [acyl-carrier-protein] S-malonyltransferase: fabD.
- Pyruvate <=> Phosphoenolpyruvate. ATP + Pyruvate + H2O <=> AMP + Phosphoenolpyruvate + Orthophosphate (R00199, EC 2.7.9.2). Catalysed by pyruvate, water dikinase: ppsA (L2Y97_09080).
- Pyruvate <=> Phosphoenolpyruvate. ATP + Pyruvate <=> ADP + Phosphoenolpyruvate (R00200, EC 2.7.1.40). Catalysed by pyruvate kinase: pyk (L2Y97_04175).
- Pyruvate <=> Acetyl-CoA. Pyruvate + CoA + NAD+ <=> Acetyl-CoA + CO2 + NADH + H+ (R00209, EC 1.2.1.104). Catalysed by pyruvate dehydrogenase E1 component: aceE (L2Y97_02245); dihydrolipoyl dehydrogenase: lpdA; pyruvate dehydrogenase E2 component (dihydrolipoyllysine-residue acetyltransferase): aceF (L2Y97_19190).
- Sinapyl alcohol <=> Syringyl lignin (R03919, EC 1.11.1.21). Catalysed by catalase-peroxidase: katG (L2Y97_03095).
- Dopamine <=> 3,4-Dihydroxyphenylacetaldehyde. Dopamine + H2O + Oxygen <=> 3,4-Dihydroxyphenylacetaldehyde + Ammonia + Hydrogen peroxide (R04300, EC 1.4.3.4). Catalysed by monoamine oxidase: L2Y97_00425, L2Y97_17525.
- L-Tyrosine <=> 3-(4-Hydroxyphenyl)pyruvate. L-Tyrosine + 2-Oxoglutarate <=> 3-(4-Hydroxyphenyl)pyruvate + L-Glutamate (R00734, EC 2.6.1.9). Catalysed by histidinol-phosphate aminotransferase: hisC.
- Coniferyl alcohol <=> Guaiacyl lignin (R02596, EC 1.11.1.21). Catalysed by catalase-peroxidase: katG.
- 4-Coumaryl alcohol <=> p-Hydroxyphenyl lignin (R04007, EC 1.11.1.21). Catalysed by catalase-peroxidase: katG.
- Dimethylallyl diphosphate <=> tRNA containing 6-isopentenyladenosine. Dimethylallyl diphosphate + tRNA adenine <=> Diphosphate + tRNA containing 6-isopentenyladenosine (R01122, EC 2.5.1.75). Catalysed by tRNA dimethylallyltransferase: miaA (L2Y97_15180).
- Dimethylallyl diphosphate <=> 1-Hydroxy-2-methyl-2-butenyl 4-diphosphate. Dimethylallyl diphosphate + 2 Oxidized ferredoxin + H2O <=> 1-Hydroxy-2-methyl-2-butenyl 4-diphosphate + 2 Reduced ferredoxin + 2 H+ (R08210, EC 1.17.7.4). Catalysed by 4-hydroxy-3-methylbut-2-en-1-yl diphosphate reductase: ispH.
- L-Valine <=> 3-Methyl-2-oxobutanoic acid. L-Valine + Pyruvate <=> 3-Methyl-2-oxobutanoic acid + L-Alanine (R01215, EC 2.6.1.66). Catalysed by alanine-synthesizing transaminase: L2Y97_20295.
- 2-Oxoglutarate <=> Succinyl-CoA. 2-Oxoglutarate + CoA + NAD+ <=> Succinyl-CoA + CO2 + NADH + H+ (R08549, EC 1.2.1.105). Catalysed by dihydrolipoyl dehydrogenase: lpdA; 2-oxoglutarate dehydrogenase E2 component (dihydrolipoamide succinyltransferase): odhB (L2Y97_14305).
- L-Glutamate <=> 2-Oxoglutarate. 2 L-Glutamate + NADP+ <=> L-Glutamine + 2-Oxoglutarate + NADPH + H+ (R00114, EC 1.4.1.13). Catalysed by glutamate synthase (NADPH) large chain: gltB (L2Y97_19915).
- L-Glutamate <=> L-Glutamyl 5-phosphate. ATP + L-Glutamate <=> ADP + L-Glutamyl 5-phosphate (R00239, EC 2.7.2.11). Catalysed by glutamate 5-kinase: proB (L2Y97_15435).
- Uroporphyrinogen I <=> Coproporphyrinogen I. Uroporphyrinogen I <=> Coproporphyrinogen I + 4 CO2 (R04972, EC 4.1.1.37). Catalysed by uroporphyrinogen decarboxylase: hemE.
- Heme <=> Heme O. Heme + H2O + trans,trans-Farnesyl diphosphate <=> Heme O + Diphosphate (R07411, EC 2.5.1.141). Catalysed by heme o synthase: cyoE (L2Y97_19965).
- 3-Phospho-D-glycerate <=> 3-Phospho-D-glyceroyl phosphate. ATP + 3-Phospho-D-glycerate <=> ADP + 3-Phospho-D-glyceroyl phosphate (R01512, EC 2.7.2.3). Catalysed by phosphoglycerate kinase: L2Y97_04230.
- 3-Phospho-D-glycerate <=> 3-Phosphonooxypyruvate. 3-Phospho-D-glycerate + NAD+ <=> 3-Phosphonooxypyruvate + NADH + H+ (R01513, EC 1.1.1.95). Catalysed by D-3-phosphoglycerate dehydrogenase / 2-oxoglutarate reductase: serA (L2Y97_06500).
- O-Phospho-L-serine <=> 3-Phosphonooxypyruvate. O-Phospho-L-serine + 2-Oxoglutarate <=> 3-Phosphonooxypyruvate + L-Glutamate (R04173, EC 2.6.1.52). Catalysed by phosphoserine aminotransferase: serC (L2Y97_07105).
- L-Serine <=> L-Cysteine. L-Serine + Hydrogen sulfide <=> L-Cysteine + H2O (R00891, EC 4.2.1.22). Catalysed by cystathionine beta-synthase: L2Y97_04260.
- L-Serine <=> L-Cystathionine. L-Serine + L-Homocysteine <=> L-Cystathionine + H2O (R01290, EC 4.2.1.22). Catalysed by cystathionine beta-synthase: L2Y97_04260.
- L-Homocysteine <=> L-Methionine. 5-Methyltetrahydrofolate + L-Homocysteine <=> Tetrahydrofolate + L-Methionine (R00946, EC 2.1.1.13). Catalysed by 5-methyltetrahydrofolate--homocysteine methyltransferase: metH (L2Y97_16090).
- 2-(2'-Methylthio)ethylmalic acid <=> 3-(2'-Methylthio)ethylmalic acid (R08620, EC 4.2.1.170). Catalysed by 3-isopropylmalate/(R)-2-methylmalate dehydratase large subunit: leuC.
- 2-Oxo-5-methylthiopentanoic acid <=> Homomethionine. 2-Oxo-5-methylthiopentanoic acid + L-Amino acid <=> Homomethionine + 2-Oxo acid (R08622, EC 2.6.1.-). Catalysed by branched-chain amino acid aminotransferase: L2Y97_03190.
- L-Homocysteine <=> L-Methionine. 5-Methyltetrahydropteroyltri-L-glutamate + L-Homocysteine <=> Tetrahydropteroyltri-L-glutamate + L-Methionine (R04405, EC 2.1.1.14). Catalysed by 5-methyltetrahydropteroyltriglutamate--homocysteine methyltransferase: metE (L2Y97_03275).
- 2-Phospho-D-glycerate <=> Phosphoenolpyruvate. 2-Phospho-D-glycerate <=> Phosphoenolpyruvate + H2O (R00658, EC 4.2.1.11). Catalysed by enolase 1/2/3: eno (L2Y97_14960).
- 2-Phospho-D-glycerate <=> 3-Phospho-D-glycerate (R01518, EC 5.4.2.11). Catalysed by 2,3-bisphosphoglycerate-dependent phosphoglycerate mutase: gpmA (L2Y97_01515).
- Ammonia <=> L-Glutamine. L-Glutamine + H2O <=> L-Glutamate + Ammonia (R00256, EC 6.3.5.5). Catalysed by carbamoyl-phosphate synthase large subunit: carB; carbamoyl-phosphate synthase small subunit: carA.
- L-Proline <=> (S)-1-Pyrroline-5-carboxylate. L-Proline + NAD+ <=> (S)-1-Pyrroline-5-carboxylate + NADH + H+ (R01248, EC 1.5.1.2). Catalysed by pyrroline-5-carboxylate reductase: proC (L2Y97_16625).
- L-Proline <=> (S)-1-Pyrroline-5-carboxylate. L-Proline + NADP+ <=> (S)-1-Pyrroline-5-carboxylate + NADPH + H+ (R01251, EC 1.5.1.2). Catalysed by pyrroline-5-carboxylate reductase: proC.
- L-Proline <=> (S)-1-Pyrroline-5-carboxylate. L-Proline + Quinone <=> (S)-1-Pyrroline-5-carboxylate + Hydroquinone (R01253, EC 1.5.5.2). Catalysed by RHH-type transcriptional regulator, proline utilization regulon repressor / proline dehydrogenase / delta 1-pyrroline-5-carboxylate dehydrogenase: putA (L2Y97_20015).
- ATP + Glycerol <=> ADP + sn-Glycerol 3-phosphate (R00847, EC 2.7.1.30). Catalysed by glycerol kinase: glpK (L2Y97_19270).
- Phosphatidylserine <=> Phosphatidylethanolamine. Phosphatidylserine <=> Phosphatidylethanolamine + CO2 (R02055, EC 4.1.1.65). Catalysed by phosphatidylserine decarboxylase: asd (L2Y97_08410).
- Phosphatidate <=> CDP-diacylglycerol. CTP + Phosphatidate <=> Diphosphate + CDP-diacylglycerol (R01799, EC 2.7.7.41). Catalysed by phosphatidate cytidylyltransferase: L2Y97_17090.
- 1,2-Diacyl-sn-glycerol <=> Phosphatidate. ATP + 1,2-Diacyl-sn-glycerol <=> ADP + Phosphatidate (R02240, EC 2.7.1.107). Catalysed by diacylglycerol kinase (ATP): L2Y97_16375.
- Phosphatidylcholine <=> (9Z,12Z,15Z)-Octadecatrienoic acid. Phosphatidylcholine + H2O <=> 1-Acyl-sn-glycero-3-phosphocholine + (9Z,12Z,15Z)-Octadecatrienoic acid (R07859, EC 3.1.1.4). Catalysed by phospholipase A1/A2: L2Y97_15355.
- Phosphatidylcholine <=> (9Z,12Z,15Z)-Octadecatrienoic acid. Phosphatidylcholine + H2O <=> 2-Acyl-sn-glycero-3-phosphocholine + (9Z,12Z,15Z)-Octadecatrienoic acid (R07860, EC 3.1.1.32). Catalysed by phospholipase A1/A2: L2Y97_15355.
- ADP <=> ATP. ATP + NDP <=> ADP + Nucleoside triphosphate (R00331, EC 2.7.4.6). Catalysed by nucleoside-diphosphate kinase: ndk (L2Y97_11385).
- N-Acetyl-L-glutamate 5-semialdehyde <=> N-Acetyl-L-glutamate 5-phosphate. N-Acetyl-L-glutamate 5-semialdehyde + Orthophosphate + NADP+ <=> N-Acetyl-L-glutamate 5-phosphate + NADPH + H+ (R03443, EC 1.2.1.38). Catalysed by N-acetyl-gamma-glutamyl-phosphate reductase: argC (L2Y97_15445).
- S-Adenosylmethioninamine + Putrescine <=> Spermidine. S-Adenosylmethioninamine + Putrescine <=> 5'-Methylthioadenosine + Spermidine (R01920, EC 2.5.1.16). Catalysed by spermidine synthase: speE (L2Y97_21115).
- sn-Glycerol 3-phosphate <=> Glycerone phosphate. sn-Glycerol 3-phosphate + NAD+ <=> Glycerone phosphate + NADH + H+ (R00842, EC 1.1.1.94). Catalysed by glycerol-3-phosphate dehydrogenase (NAD(P)+): L2Y97_01845.
- sn-Glycerol 3-phosphate <=> Glycerone phosphate. sn-Glycerol 3-phosphate + NADP+ <=> Glycerone phosphate + NADPH + H+ (R00844, EC 1.1.1.94). Catalysed by glycerol-3-phosphate dehydrogenase (NAD(P)+): L2Y97_01845.
- sn-Glycerol 3-phosphate <=> Glycerone phosphate. sn-Glycerol 3-phosphate + FAD <=> Glycerone phosphate + FADH2 (R00848, EC 1.1.5.3). Catalysed by glycerol-3-phosphate dehydrogenase: glpD (L2Y97_19280).
- sn-Glycerol 3-phosphate <=> 1-Acyl-sn-glycerol 3-phosphate. sn-Glycerol 3-phosphate + Acyl-CoA <=> 1-Acyl-sn-glycerol 3-phosphate + CoA (R00851, EC 2.3.1.15). Catalysed by glycerol-3-phosphate O-acyltransferase: plsB (L2Y97_01755).
- D-Ribulose 5-phosphate <=> D-Xylulose 5-phosphate (R01529, EC 5.1.3.1). Catalysed by ribulose-phosphate 3-epimerase: rpe (L2Y97_19130).
- 2-Polyprenyl-6-methoxyphenol <=> 2-Polyprenyl-6-methoxy-1,4-benzoquinone. 2-Polyprenyl-6-methoxyphenol + Oxygen <=> 2-Polyprenyl-6-methoxy-1,4-benzoquinone + H2O (R08773, EC 1.14.13.-). Catalysed by 2-octaprenyl-6-methoxyphenol hydroxylase: ubiH.
- 2-Polyprenyl-6-methoxy-1,4-benzoquinone <=> 2-Polyprenyl-3-methyl-6-methoxy-1,4-benzoquinone. 2-Polyprenyl-6-methoxy-1,4-benzoquinone + S-Adenosyl-L-methionine <=> 2-Polyprenyl-3-methyl-6-methoxy-1,4-benzoquinone + S-Adenosyl-L-homocysteine (R08774). Catalysed by demethylmenaquinone methyltransferase / 2-methoxy-6-polyprenyl-1,4-benzoquinol methylase: ubiE.
- 2-Polyprenyl-3-methyl-6-methoxy-1,4-benzoquinone <=> 2-Polyprenyl-3-methyl-5-hydroxy-6-methoxy-1,4-benzoquinone. 2-Polyprenyl-3-methyl-6-methoxy-1,4-benzoquinone + Reduced acceptor + Oxygen <=> 2-Polyprenyl-3-methyl-5-hydroxy-6-methoxy-1,4-benzoquinone + Acceptor + H2O (R08775, EC 1.14.13.-). Catalysed by 3-demethoxyubiquinol 3-hydroxylase: coq7.
- D-Glyceraldehyde 3-phosphate <=> Glycerone phosphate (R01015, EC 5.3.1.1). Catalysed by triosephosphate isomerase (TIM): tpiA (L2Y97_08865).
- D-Glyceraldehyde 3-phosphate <=> 3-Phospho-D-glyceroyl phosphate. D-Glyceraldehyde 3-phosphate + Orthophosphate + NAD+ <=> 3-Phospho-D-glyceroyl phosphate + NADH + H+ (R01061, EC 1.2.1.12). Catalysed by glyceraldehyde 3-phosphate dehydrogenase (phosphorylating): gap (L2Y97_04165).
- D-Glyceraldehyde 3-phosphate + D-Fructose 6-phosphate <=> D-Erythrose 4-phosphate + D-Xylulose 5-phosphate. D-Fructose 6-phosphate + D-Glyceraldehyde 3-phosphate <=> D-Erythrose 4-phosphate + D-Xylulose 5-phosphate (R01067, EC 2.2.1.1). Catalysed by transketolase: tkt (L2Y97_04210).
- D-Glyceraldehyde 3-phosphate + Sedoheptulose 7-phosphate <=> D-Xylulose 5-phosphate + D-Ribose 5-phosphate. Sedoheptulose 7-phosphate + D-Glyceraldehyde 3-phosphate <=> D-Ribose 5-phosphate + D-Xylulose 5-phosphate (R01641, EC 2.2.1.1). Catalysed by transketolase: tkt.
- D-Ribose 5-phosphate <=> D-Ribulose 5-phosphate (R01056, EC 5.3.1.6). Catalysed by ribose 5-phosphate isomerase A: rpiA (L2Y97_19765).
- D-Glyceraldehyde 3-phosphate + Sedoheptulose 7-phosphate <=> D-Erythrose 4-phosphate + D-Fructose 6-phosphate. Sedoheptulose 7-phosphate + D-Glyceraldehyde 3-phosphate <=> D-Erythrose 4-phosphate + D-Fructose 6-phosphate (R08575, EC 2.2.1.2). Catalysed by transaldolase: tal (L2Y97_01990).
- D-Fructose 6-phosphate <=> D-Fructose 1,6-bisphosphate. D-Fructose 1,6-bisphosphate + H2O <=> D-Fructose 6-phosphate + Orthophosphate (R00762, EC 3.1.3.11). Catalysed by fructose-1,6-bisphosphatase I: L2Y97_00595.
- 2-Oxoadipate <=> Glutaryl-CoA. 2-Oxoadipate + CoA + NAD+ <=> Glutaryl-CoA + CO2 + NADH + H+ (R01933, EC 1.2.1.-). Catalysed by dihydrolipoyl dehydrogenase: lpdA; 2-oxoglutarate dehydrogenase E2 component (dihydrolipoamide succinyltransferase): odhB.
- Indole <=> L-Tryptophan. L-Serine + Indole <=> L-Tryptophan + H2O (R00674, EC 4.2.1.20). Catalysed by tryptophan synthase alpha chain: trpA; tryptophan synthase beta chain: trpB.
- S-Adenosyl-L-methionine <=> S-Adenosylmethioninamine. S-Adenosyl-L-methionine + H+ <=> S-Adenosylmethioninamine + CO2 (R00178, EC 4.1.1.50). Catalysed by S-adenosylmethionine decarboxylase: speD (L2Y97_02420).
- L-Arginine <=> Urea + L-Ornithine. L-Arginine + H2O <=> L-Ornithine + Urea (R00551, EC 3.5.3.1). Catalysed by arginase: rocF (L2Y97_04090).
- L-Arginine <=> Agmatine. L-Arginine <=> Agmatine + CO2 (R00566, EC 4.1.1.19). Catalysed by arginine decarboxylase: speA (L2Y97_21110).
- Isocitrate <=> Oxalosuccinate. Isocitrate + NADP+ <=> Oxalosuccinate + NADPH + H+ (R01899, EC 1.1.1.42). Catalysed by isocitrate dehydrogenase: L2Y97_20465.
- Oxalosuccinate <=> 2-Oxoglutarate. Oxalosuccinate <=> 2-Oxoglutarate + CO2 (R00268, EC 1.1.1.42). Catalysed by isocitrate dehydrogenase: L2Y97_20465.
- (S)-Malate <=> Fumarate. (S)-Malate <=> Fumarate + H2O (R01082, EC 4.2.1.2). Catalysed by fumarate hydratase, class II: L2Y97_14275.
- D-Glucose 1-phosphate <=> alpha-D-Glucose 6-phosphate (R00959, EC 5.4.2.2). Catalysed by phosphoglucomutase: pgm (L2Y97_11170).
- alpha-D-Glucose 6-phosphate <=> beta-D-Glucose 6-phosphate (R02739, EC 5.3.1.9). Catalysed by glucose-6-phosphate isomerase: pgi (L2Y97_14985).
- beta-D-Glucose 6-phosphate <=> D-Glucono-1,5-lactone 6-phosphate. beta-D-Glucose 6-phosphate + NADP+ <=> D-Glucono-1,5-lactone 6-phosphate + NADPH + H+ (R02736, EC 1.1.1.363, 1.1.1.49). Catalysed by glucose-6-phosphate 1-dehydrogenase: zwf (L2Y97_04765), zwf (L2Y97_11160), zwf (L2Y97_21730).
- D-Glucono-1,5-lactone 6-phosphate <=> 6-Phospho-D-gluconate. D-Glucono-1,5-lactone 6-phosphate + H2O <=> 6-Phospho-D-gluconate (R02035, EC 3.1.1.31). Catalysed by 6-phosphogluconolactonase: pgl (L2Y97_21725).
- 6-Phospho-D-gluconate <=> D-Ribulose 5-phosphate. 6-Phospho-D-gluconate + NADP+ <=> D-Ribulose 5-phosphate + CO2 + NADPH + H+ (R01528, EC 1.1.1.44). Catalysed by 6-phosphogluconate dehydrogenase: gnd (L2Y97_08825), gndA (L2Y97_13920).
- 6-Phospho-D-gluconate <=> D-Ribulose 5-phosphate. 6-Phospho-D-gluconate + NAD+ <=> D-Ribulose 5-phosphate + CO2 + NADH + H+ (R10221, EC 1.1.1.343). Catalysed by 6-phosphogluconate dehydrogenase: gnd, gndA.
- beta-D-Glucose 6-phosphate <=> D-Glucono-1,5-lactone 6-phosphate. beta-D-Glucose 6-phosphate + NAD+ <=> D-Glucono-1,5-lactone 6-phosphate + NADH + H+ (R10907, EC 1.1.1.363). Catalysed by glucose-6-phosphate 1-dehydrogenase: zwf.
- alpha-D-Glucose 6-phosphate <=> beta-D-Fructose 6-phosphate (R02740, EC 5.3.1.9). Catalysed by glucose-6-phosphate isomerase: pgi.
- alpha-D-Glucose 6-phosphate <=> D-Fructose 6-phosphate (R13199, EC 5.3.1.9). Catalysed by glucose-6-phosphate isomerase: pgi.
- D-Glucose 1-phosphate <=> D-Glucose 6-phosphate (R08639, EC 5.4.2.2). Catalysed by phosphoglucomutase: pgm.
- D-Glucose 6-phosphate <=> D-Glucose. ATP + D-Glucose <=> ADP + D-Glucose 6-phosphate (R00299, EC 2.7.1.2). Catalysed by glucokinase: glk (L2Y97_21690).
- D-Gluconic acid <=> 6-Phospho-D-gluconate. ATP + D-Gluconic acid <=> ADP + 6-Phospho-D-gluconate (R01737, EC 2.7.1.12). Catalysed by gluconokinase: L2Y97_20520.
- D-Glucose 6-phosphate <=> D-Fructose 6-phosphate (R00771, EC 5.3.1.9). Catalysed by glucose-6-phosphate isomerase: pgi.
- Starch <=> D-Glucose 1-phosphate. Starch + Orthophosphate <=> Amylose + D-Glucose 1-phosphate (R02111, EC 2.4.1.1). Catalysed by 4-alpha-glucanotransferase: malQ (L2Y97_08690).
- Starch <=> Maltose + Dextrin. Starch <=> Dextrin + Maltose (R02112, EC 3.2.1.1). Catalysed by maltose alpha-D-glucosyltransferase / alpha-amylase: treS (L2Y97_08670).
- Maltodextrin <=> Maltose. Maltodextrin + H2O <=> Maltose (R11262, EC 3.2.1.1). Catalysed by maltose alpha-D-glucosyltransferase / alpha-amylase: treS.
- O-Succinyl-L-homoserine <=> Succinate + L-Cystathionine. O-Succinyl-L-homoserine + L-Cysteine <=> L-Cystathionine + Succinate (R03260, EC 2.5.1.48). Catalysed by cystathionine gamma-synthase: metB (L2Y97_17340).
- Succinate <=> Succinyl-CoA. ATP + Succinate + CoA <=> ADP + Orthophosphate + Succinyl-CoA (R00405, EC 6.2.1.5). Catalysed by succinyl-CoA synthetase alpha subunit: sucD (L2Y97_18240); succinyl-CoA synthetase beta subunit: sucC (L2Y97_18245).
- Succinate <=> Fumarate. Quinone + Succinate <=> Hydroquinone + Fumarate (R02164, EC 1.3.5.1). Catalysed by succinate dehydrogenase flavoprotein subunit: sdhA (L2Y97_09745); succinate dehydrogenase iron-sulfur subunit: L2Y97_09750; succinate dehydrogenase cytochrome b subunit: sdhC (L2Y97_09735); succinate dehydrogenase membrane anchor subunit: sdhD (L2Y97_09740).
- L-Threonine <=> Glycine. L-Threonine <=> Glycine + Acetaldehyde (R00751, EC 4.1.2.48). Catalysed by threonine aldolase: ltaE (L2Y97_20515).
- Penicillin <=> Penicilloic acid. Penicillin + H2O <=> Penicilloic acid (R06363, EC 3.5.2.6). Catalysed by beta-lactamase class A: bla (L2Y97_11630).
- Fe-coproporphyrin III <=> Coproporphyrin III. Fe-coproporphyrin III + 2 H+ <=> Coproporphyrin III + Fe2+ (R11329, EC 4.99.1.9). Catalysed by protoporphyrin/coproporphyrin ferrochelatase: hemH.
- Aminofructose 6-phosphate <=> Iminoerythrose 4-phosphate. Aminofructose 6-phosphate + D-Ribose 5-phosphate <=> Iminoerythrose 4-phosphate + Sedoheptulose 7-phosphate (R06590, EC 2.2.1.1). Catalysed by transketolase: tkt.
- IMP <=> 1-(5'-Phosphoribosyl)-5-formamido-4-imidazolecarboxamide. IMP + H2O <=> 1-(5'-Phosphoribosyl)-5-formamido-4-imidazolecarboxamide (R01127, EC 3.5.4.10). Catalysed by phosphoribosylaminoimidazolecarboxamide formyltransferase / IMP cyclohydrolase: purH (L2Y97_02715).
- IMP <=> Xanthosine 5'-phosphate. IMP + NAD+ + H2O <=> Xanthosine 5'-phosphate + NADH + H+ (R01130, EC 1.1.1.205). Catalysed by IMP dehydrogenase: guaB (L2Y97_11335).
- Xanthosine 5'-phosphate <=> Xanthosine. Xanthosine 5'-phosphate + H2O <=> Xanthosine + Orthophosphate (R02719, EC 3.1.3.5). Catalysed by 5'-nucleotidase: L2Y97_03130; 5'/3'-nucleotidase: surE (L2Y97_14925).
- L-Asparagine <=> L-Aspartate. L-Asparagine + H2O <=> L-Aspartate + Ammonia (R00485, EC 3.5.1.1). Catalysed by L-asparaginase: L2Y97_05860.
- Sulfate <=> Adenylyl sulfate. ATP + Sulfate <=> Diphosphate + Adenylyl sulfate (R00529, EC 2.7.7.4). Catalysed by bifunctional enzyme CysN/CysC: cysC (L2Y97_19650); sulfate adenylyltransferase subunit 2: cysD (L2Y97_19645).
- Ethanol <=> Acetaldehyde. Ethanol + NADP+ <=> Acetaldehyde + NADPH + H+ (R00746, EC 1.1.1.2). Catalysed by alcohol dehydrogenase (NADP+): L2Y97_22290.
- 5-Phosphoribosylamine <=> 5-Phospho-alpha-D-ribose 1-diphosphate. 5-Phosphoribosylamine + Diphosphate + L-Glutamate <=> L-Glutamine + 5-Phospho-alpha-D-ribose 1-diphosphate + H2O (R01072, EC 2.4.2.14). Catalysed by amidophosphoribosyltransferase: purF (L2Y97_15130).
- L-Leucine <=> 4-Methyl-2-oxopentanoate. L-Leucine + 2-Oxoglutarate <=> 4-Methyl-2-oxopentanoate + L-Glutamate (R01090, EC 2.6.1.42). Catalysed by branched-chain amino acid aminotransferase: L2Y97_03190.
- Butanoyl-CoA <=> Crotonoyl-CoA. Butanoyl-CoA + NAD+ <=> Crotonoyl-CoA + NADH + H+ (R01171, EC 1.3.1.44). Catalysed by enoyl-[acyl-carrier protein] reductase / trans-2-enoyl-CoA reductase (NAD+): L2Y97_14780.
- alpha-D-Glucose <=> beta-D-Glucose (R01602, EC 5.1.3.3). Catalysed by aldose 1-epimerase: L2Y97_17810, L2Y97_20920.
- beta-D-Glucose <=> beta-D-Glucose 6-phosphate. ATP + beta-D-Glucose <=> ADP + beta-D-Glucose 6-phosphate (R01600, EC 2.7.1.2). Catalysed by glucokinase: glk.
- alpha-D-Glucose <=> alpha-D-Glucose 6-phosphate. ATP + alpha-D-Glucose <=> ADP + alpha-D-Glucose 6-phosphate (R01786, EC 2.7.1.2). Catalysed by glucokinase: glk.
- (S)-3-Hydroxybutanoyl-CoA <=> Acetoacetyl-CoA. (S)-3-Hydroxybutanoyl-CoA + NAD+ <=> Acetoacetyl-CoA + NADH + H+ (R01975, EC 1.1.1.35). Catalysed by 3-hydroxyacyl-CoA dehydrogenase / enoyl-CoA hydratase / 3-hydroxybutyryl-CoA epimerase: L2Y97_09130.
- N-Acetylornithine <=> N-Acetyl-L-glutamate 5-semialdehyde. N-Acetylornithine + 2-Oxoglutarate <=> N-Acetyl-L-glutamate 5-semialdehyde + L-Glutamate (R02283, EC 2.6.1.11). Catalysed by acetylornithine/N-succinyldiaminopimelate aminotransferase: L2Y97_19340.
- Prunasin <=> Mandelonitrile. Prunasin + H2O <=> Mandelonitrile + D-Glucose (R02558, EC 3.2.1.21). Catalysed by beta-glucosidase: L2Y97_10940, L2Y97_21670.
- Prunasin <=> Amygdalin. Prunasin + D-Glucose <=> Amygdalin + H2O (R02985, EC 3.2.1.21). Catalysed by beta-glucosidase: L2Y97_10940, L2Y97_21670.
- (S)-3-Hydroxybutanoyl-CoA <=> Crotonoyl-CoA. (S)-3-Hydroxybutanoyl-CoA <=> Crotonoyl-CoA + H2O (R03026, EC 4.2.1.17). Catalysed by 3-hydroxyacyl-CoA dehydrogenase / enoyl-CoA hydratase / 3-hydroxybutyryl-CoA epimerase: L2Y97_09130.
- Links (S)-2-Methylbutanoyl-CoA and CoA. (S)-2-Methylbutanoyl-CoA + Enzyme N6-(dihydrolipoyl)lysine <=> CoA + [Dihydrolipoyllysine-residue (2-methylpropanoyl)transferase] S-(2-methylbutanoyl)dihydrolipoyllysine (R03174, EC 2.3.1.168). Catalysed by 2-oxoisovalerate dehydrogenase E2 component (dihydrolipoyl transacylase): L2Y97_04110.
- 5-Phosphoribosylamine <=> 5'-Phosphoribosylglycinamide. ATP + 5-Phosphoribosylamine + Glycine <=> ADP + Orthophosphate + 5'-Phosphoribosylglycinamide (R04144, EC 6.3.4.13). Catalysed by phosphoribosylamine---glycine ligase: purD (L2Y97_01330).
- 5'-Phosphoribosylglycinamide <=> 5'-Phosphoribosyl-N-formylglycinamide. 10-Formyltetrahydrofolate + 5'-Phosphoribosylglycinamide <=> Tetrahydrofolate + 5'-Phosphoribosyl-N-formylglycinamide (R04325, EC 2.1.2.2). Catalysed by phosphoribosylglycinamide formyltransferase 1: purN (L2Y97_04670).
- 5'-Phosphoribosyl-N-formylglycinamide <=> 2-(Formamido)-N1-(5'-phosphoribosyl)acetamidine. ATP + 5'-Phosphoribosyl-N-formylglycinamide + L-Glutamine + H2O <=> ADP + Orthophosphate + 2-(Formamido)-N1-(5'-phosphoribosyl)acetamidine + L-Glutamate (R04463, EC 6.3.5.3). Catalysed by phosphoribosylformylglycinamidine synthase: purL (L2Y97_17825).
- 2-(Formamido)-N1-(5'-phosphoribosyl)acetamidine <=> Aminoimidazole ribotide. ATP + 2-(Formamido)-N1-(5'-phosphoribosyl)acetamidine <=> ADP + Orthophosphate + Aminoimidazole ribotide (R04208, EC 6.3.3.1). Catalysed by phosphoribosylformylglycinamidine cyclo-ligase: purM (L2Y97_04675).
- 5-Carboxyamino-1-(5-phospho-D-ribosyl)imidazole <=> 1-(5-Phospho-D-ribosyl)-5-amino-4-imidazolecarboxylate (R07405, EC 5.4.99.18). Catalysed by 5-(carboxyamino)imidazole ribonucleotide mutase: purE (L2Y97_06280).
- 1-(5'-Phosphoribosyl)-5-amino-4-(N-succinocarboxamide)-imidazole <=> 1-(5'-Phosphoribosyl)-5-amino-4-imidazolecarboxamide. 1-(5'-Phosphoribosyl)-5-amino-4-(N-succinocarboxamide)-imidazole <=> Fumarate + 1-(5'-Phosphoribosyl)-5-amino-4-imidazolecarboxamide (R04559, EC 4.3.2.2). Catalysed by adenylosuccinate lyase: purB (L2Y97_14285).
- 1-(5'-Phosphoribosyl)-5-amino-4-imidazolecarboxamide <=> 1-(5'-Phosphoribosyl)-5-formamido-4-imidazolecarboxamide. 10-Formyltetrahydrofolate + 1-(5'-Phosphoribosyl)-5-amino-4-imidazolecarboxamide <=> Tetrahydrofolate + 1-(5'-Phosphoribosyl)-5-formamido-4-imidazolecarboxamide (R04560, EC 2.1.2.3). Catalysed by phosphoribosylaminoimidazolecarboxamide formyltransferase / IMP cyclohydrolase: purH.
- 5'-Phosphoribosylglycinamide <=> 5'-Phosphoribosyl-N-formylglycinamide. Formate + ATP + 5'-Phosphoribosylglycinamide <=> ADP + Orthophosphate + 5'-Phosphoribosyl-N-formylglycinamide (R06974, EC 6.3.1.21). Catalysed by phosphoribosylglycinamide formyltransferase 2: purT (L2Y97_05935).
- (2S,3S)-3-Hydroxy-2-methylbutanoyl-CoA <=> 2-Methylacetoacetyl-CoA. (2S,3S)-3-Hydroxy-2-methylbutanoyl-CoA + NAD+ <=> 2-Methylacetoacetyl-CoA + NADH + H+ (R04203, EC 1.1.1.35). Catalysed by 3-hydroxyacyl-CoA dehydrogenase / enoyl-CoA hydratase / 3-hydroxybutyryl-CoA epimerase: L2Y97_09130.
- (2S,3S)-3-Hydroxy-2-methylbutanoyl-CoA <=> 2-Methylbut-2-enoyl-CoA. (2S,3S)-3-Hydroxy-2-methylbutanoyl-CoA <=> 2-Methylbut-2-enoyl-CoA + H2O (R04204, EC 4.2.1.17). Catalysed by 3-hydroxyacyl-CoA dehydrogenase / enoyl-CoA hydratase / 3-hydroxybutyryl-CoA epimerase: L2Y97_09130.
- 2-Octaprenyl-6-methoxy-1,4-benzoquinone <=> 2-Octaprenyl-3-methyl-6-methoxy-1,4-benzoquinone. 2-Octaprenyl-6-methoxy-1,4-benzoquinone + S-Adenosyl-L-methionine <=> 2-Octaprenyl-3-methyl-6-methoxy-1,4-benzoquinone + S-Adenosyl-L-homocysteine (R04990). Catalysed by demethylmenaquinone methyltransferase / 2-methoxy-6-polyprenyl-1,4-benzoquinol methylase: ubiE.
- 2-Octaprenyl-3-methyl-5-hydroxy-6-methoxy-1,4-benzoquinone <=> Ubiquinone-8. 2-Octaprenyl-3-methyl-5-hydroxy-6-methoxy-1,4-benzoquinone + S-Adenosyl-L-methionine <=> Ubiquinone-8 + S-Adenosyl-L-homocysteine (R05614, EC 2.1.1.64). Catalysed by 2-polyprenyl-6-hydroxyphenyl methylase / 3-demethylubiquinone-9 3-methyltransferase: ubiG.
- UDP-glucose <=> alpha,alpha'-Trehalose 6-phosphate. UDP-glucose + alpha-D-Glucose 6-phosphate <=> UDP + alpha,alpha'-Trehalose 6-phosphate (R02737, EC 2.4.1.15). Catalysed by trehalose 6-phosphate synthase: otsA (L2Y97_18145).
- alpha,alpha'-Trehalose 6-phosphate <=> alpha,alpha-Trehalose. alpha,alpha'-Trehalose 6-phosphate + H2O <=> alpha,alpha-Trehalose + Orthophosphate (R02778, EC 3.1.3.12). Catalysed by trehalose 6-phosphate phosphatase: otsB (L2Y97_18140).
- (S)-3-Methyl-2-oxopentanoic acid + Enzyme N6-(lipoyl)lysine <=> [Dihydrolipoyllysine-residue (2-methylpropanoyl)transferase] S-(2-methylbutanoyl)dihydrolipoyllysine + CO2 (R04225, EC 1.2.4.4). Catalysed by 2-oxoisovalerate dehydrogenase E1 component subunit alpha: pdhA (L2Y97_04120); 2-oxoisovalerate dehydrogenase E1 component subunit beta: L2Y97_04115; 2-oxoisovalerate dehydrogenase E1 component: L2Y97_16010.
- Enzyme N6-(dihydrolipoyl)lysine + NAD+ <=> Enzyme N6-(lipoyl)lysine + NADH + H+ (R07618, EC 1.8.1.4). Catalysed by dihydrolipoyl dehydrogenase: lpdA.

Modules complete in this genome:
- Valine/isoleucine biosynthesis, pyruvate => valine / 2-oxobutanoate => isoleucine (M00019)
- Shikimate pathway, phosphoenolpyruvate + erythrose-4P => chorismate (M00022)
- Tryptophan biosynthesis, chorismate => tryptophan (M00023)
- Phenylalanine biosynthesis, chorismate => phenylpyruvate => phenylalanine (M00024)
- Riboflavin biosynthesis, plants and bacteria, GTP => riboflavin/FMN/FAD (M00125)
- Histidine biosynthesis, PRPP => histidine (M00026)
- Glyoxylate cycle (M00012)
- Pantothenate biosynthesis, valine/L-aspartate => pantothenate (M00119)
- Heme biosynthesis, plants and bacteria, glutamate => heme (M00121)
- dTDP-L-Rha biosynthesis, Glc-1P => dTDP-L-Rha (M00793)
